Cardiolipin Biosynthesis CL(a-13:0/i-19:0/i-20:0/i-15:0)[rac] (SMP0468606)

Organism: Homo sapiens
Category: Metabolite Pathway / Metabolic

Summary:
Cardiolipin (CL) is an important component of the inner mitochondrial membrane where it constitutes about 20% of the total lipid composition. It is essential for the optimal function of numerous enzymes that are involved in mitochondrial energy metabolism (Wikipedia). Cardiolipin biosynthesis occurs mainly in the mitochondria, but there also exists an alternative synthesis route for CDP-diacylglycerol that takes place in the endoplasmic reticulum. This second route may supplement this pathway. All membrane-localized enzymes are coloured dark green in the image. First, dihydroxyacetone phosphate (or glycerone phosphate) from glycolysis is used by the cytosolic enzyme glycerol-3-phosphate dehydrogenase [NAD(+)] to synthesize sn-glycerol 3-phosphate. Second, the mitochondrial outer membrane enzyme glycerol-3-phosphate acyltransferase esterifies an acyl-group to the sn-1 position of sn-glycerol 3-phosphate to form 1-acyl-sn-glycerol 3-phosphate (lysophosphatidic acid or LPA). Third, the enzyme 1-acyl-sn-glycerol-3-phosphate acyltransferase converts LPA into phosphatidic acid (PA or 1,2-diacyl-sn-glycerol 3-phosphate) by esterifying an acyl-group to the sn-2 position of the glycerol backbone. PA is then transferred to the inner mitochondrial membrane to continue cardiolipin synthesis. Fourth, magnesium-dependent phosphatidate cytidylyltransferase catalyzes the conversion of PA into CDP-diacylglycerol. Fifth, CDP-diacylglycerol--glycerol-3-phosphate 3-phosphatidyltransferase synthesizes phosphatidylglycerophosphate (PGP). Sixth, phosphatidylglycerophosphatase and protein-tyrosine phosphatase dephosphorylates PGP to form phosphatidylglycerol (PG). Last, cardiolipin synthase catalyzes the synthesis of cardiolipin by transferring a phosphatidyl group from a second CDP-diacylglycerol to PG. It requires a divalent metal cation cofactor.

References:
PMID 16678169, PMID 21173190, PMID 22409430, PMID 16460752, PMID 24549054, PMID 7772607, PMID 14702039, PMID 17974005